A KEGG organism pathway
Organism: Hordeum vulgare subsp. vulgare (domesticated barley) (Eukaryotes > Plants > Monocots > Grass family)
Genes are placed on KEGG's reference pathway by orthology. The organism may not use every step.

## Reaction sequence 1
(1) Pyruvate => (S)-2-Acetolactate. (S)-2-Acetolactate + CO2 <=> 2 Pyruvate (R00226, EC 2.2.1.6). Catalysed by acetolactate synthase I/II/III large subunit: 123401036; acetolactate synthase I/III small subunit: 123401417, 123447824.
(2) (S)-2-Acetolactate <=> 3-Hydroxy-3-methyl-2-oxobutanoic acid (R05071, EC 1.1.1.86). Catalysed by ketol-acid reductoisomerase: 123451209.
(3) 3-Hydroxy-3-methyl-2-oxobutanoic acid => (R)-2,3-Dihydroxy-3-methylbutanoate. (R)-2,3-Dihydroxy-3-methylbutanoate + NADP+ <=> 3-Hydroxy-3-methyl-2-oxobutanoic acid + NADPH + H+ (R04440, EC 1.1.1.86). Catalysed by ketol-acid reductoisomerase: 123451209.
Alternative to steps 2-3: (S)-2-Acetolactate => (R)-2,3-Dihydroxy-3-methylbutanoate. (R)-2,3-Dihydroxy-3-methylbutanoate + NADP+ <=> (S)-2-Acetolactate + NADPH + H+ (R04439, EC 1.1.1.86). Catalysed by ketol-acid reductoisomerase: 123451209.
(4) (R)-2,3-Dihydroxy-3-methylbutanoate => 3-Methyl-2-oxobutanoic acid. (R)-2,3-Dihydroxy-3-methylbutanoate <=> 3-Methyl-2-oxobutanoic acid + H2O (R04441, EC 4.2.1.9). Catalysed by dihydroxy-acid dehydratase: 123407417.
(5) 3-Methyl-2-oxobutanoic acid <=> L-Valine. L-Valine + 2-Oxoglutarate <=> 3-Methyl-2-oxobutanoic acid + L-Glutamate (R01214, EC 2.6.1.42). Catalysed by branched-chain amino acid aminotransferase: 123449947.
(6) New starting compound: 2-Oxobutanoate => (S)-2-Aceto-2-hydroxybutanoate. Pyruvate + 2-Oxobutanoate <=> (S)-2-Aceto-2-hydroxybutanoate + CO2 (R08648, EC 2.2.1.6). Catalysed by acetolactate synthase I/II/III large subunit: 123401036; acetolactate synthase I/III small subunit: 123401417, 123447824.
(7) (S)-2-Aceto-2-hydroxybutanoate <=> (R)-3-Hydroxy-3-methyl-2-oxopentanoate (R05069, EC 1.1.1.86). Catalysed by ketol-acid reductoisomerase: 123451209.
(8) (R)-3-Hydroxy-3-methyl-2-oxopentanoate => (R)-2,3-Dihydroxy-3-methylpentanoate. (R)-2,3-Dihydroxy-3-methylpentanoate + NADP+ <=> (R)-3-Hydroxy-3-methyl-2-oxopentanoate + NADPH + H+ (R05068, EC 1.1.1.86). Catalysed by ketol-acid reductoisomerase: 123451209.
(9) (R)-2,3-Dihydroxy-3-methylpentanoate => (S)-3-Methyl-2-oxopentanoic acid. (R)-2,3-Dihydroxy-3-methylpentanoate <=> (S)-3-Methyl-2-oxopentanoic acid + H2O (R05070, EC 4.2.1.9). Catalysed by dihydroxy-acid dehydratase: 123407417.
(10) (S)-3-Methyl-2-oxopentanoic acid <=> L-Isoleucine. L-Isoleucine + 2-Oxoglutarate <=> (S)-3-Methyl-2-oxopentanoic acid + L-Glutamate (R02199, EC 2.6.1.42). Catalysed by branched-chain amino acid aminotransferase: 123449947.

## Reaction sequence 2
(1) L-Glutamate => N-Acetyl-L-glutamate. Acetyl-CoA + L-Glutamate <=> CoA + N-Acetyl-L-glutamate (R00259, EC 2.3.1.1). Catalysed by glutamate N-acetyltransferase / amino-acid N-acetyltransferase: 123448990; amino-acid N-acetyltransferase: 123407781, 123425520.
(2) N-Acetyl-L-glutamate => N-Acetyl-L-glutamate 5-phosphate. ATP + N-Acetyl-L-glutamate <=> ADP + N-Acetyl-L-glutamate 5-phosphate (R02649, EC 2.7.2.8). Catalysed by acetylglutamate kinase: 123402445, 123427570.
(3) N-Acetyl-L-glutamate 5-phosphate => N-Acetyl-L-glutamate 5-semialdehyde. N-Acetyl-L-glutamate 5-semialdehyde + Orthophosphate + NADP+ <=> N-Acetyl-L-glutamate 5-phosphate + NADPH + H+ (R03443, EC 1.2.1.38). Catalysed by N-acetyl-gamma-glutamyl-phosphate reductase: 123447797.
(4) N-Acetyl-L-glutamate 5-semialdehyde => N-Acetylornithine. N-Acetylornithine + 2-Oxoglutarate <=> N-Acetyl-L-glutamate 5-semialdehyde + L-Glutamate (R02283, EC 2.6.1.11). Catalysed by acetylornithine aminotransferase: 123415038.
(5) N-Acetylornithine => L-Ornithine. N-Acetylornithine + H2O <=> Acetate + L-Ornithine (R00669, EC 3.5.1.14, 3.5.1.16). Catalysed by acetylornithine deacetylase: 123401680; aminoacylase: 123408699, 123410758. Alternatively: N-Acetylornithine + L-Glutamate <=> L-Ornithine + N-Acetyl-L-glutamate (R02282, EC 2.3.1.35). Catalysed by glutamate N-acetyltransferase / amino-acid N-acetyltransferase: 123448990.

## Reaction sequence 3 (genes listed for only part of it)
(1) 3-Methyl-2-oxobutanoic acid + Acetyl-CoA => alpha-Isopropylmalate. alpha-Isopropylmalate + CoA <=> Acetyl-CoA + 3-Methyl-2-oxobutanoic acid + H2O (R01213, EC 2.3.3.13). Catalysed by 2-isopropylmalate synthase: 123452967.
(2) alpha-Isopropylmalate => (2R,3S)-3-Isopropylmalate. alpha-Isopropylmalate <=> 2-Isopropylmaleate + H2O (R03968, EC 4.2.1.33). Catalysed by 3-isopropylmalate/(R)-2-methylmalate dehydratase large subunit: 123401438; 3-isopropylmalate/(R)-2-methylmalate dehydratase small subunit: 123402876. Then: (2R,3S)-3-Isopropylmalate <=> 2-Isopropylmaleate + H2O (R04001, EC 4.2.1.33). Catalysed by 3-isopropylmalate/(R)-2-methylmalate dehydratase large subunit: 123401438; 3-isopropylmalate/(R)-2-methylmalate dehydratase small subunit: 123402876.
(3) (2R,3S)-3-Isopropylmalate => 4-Methyl-2-oxopentanoate. Reaction R04426 then R01652. No gene is listed for this step.

## Further reactions
(R)-2-Methylmalate => 2-Methylmaleate. (R)-2-Methylmalate <=> 2-Methylmaleate + H2O (R03896, EC 4.2.1.35). Catalysed by 3-isopropylmalate/(R)-2-methylmalate dehydratase large subunit: 123401438; 3-isopropylmalate/(R)-2-methylmalate dehydratase small subunit: 123402876.
2-Methylmaleate => D-erythro-3-Methylmalate. 2-Methylmaleate + H2O <=> D-erythro-3-Methylmalate (R03898, EC 4.2.1.35). Catalysed by 3-isopropylmalate/(R)-2-methylmalate dehydratase large subunit: 123401438; 3-isopropylmalate/(R)-2-methylmalate dehydratase small subunit: 123402876.
Isocitrate => 2-Oxoglutarate. Isocitrate + NAD+ <=> 2-Oxoglutarate + CO2 + NADH + H+ (R00709, EC 1.1.1.41). Catalysed by isocitrate dehydrogenase (NAD+): 123402254.
L-Aspartate => 4-Phospho-L-aspartate. ATP + L-Aspartate <=> ADP + 4-Phospho-L-aspartate (R00480, EC 2.7.2.4). Catalysed by aspartate kinase: 123395090, 123397423, 123397425, 123445314.
4-Phospho-L-aspartate => L-Aspartate 4-semialdehyde. L-Aspartate 4-semialdehyde + Orthophosphate + NADP+ <=> 4-Phospho-L-aspartate + NADPH + H+ (R02291, EC 1.2.1.11). Catalysed by aspartate-semialdehyde dehydrogenase: 123452349.
2-Oxoglutarate <=> L-Glutamate. L-Alanine + 2-Oxoglutarate <=> Pyruvate + L-Glutamate (R00258, EC 2.6.1.2). Catalysed by alanine transaminase: 123397686, 123424419, 123425293, 123452813; glutamate--glyoxylate aminotransferase: 123426353.
Links 2-Oxoglutarate + L-Phenylalanine and L-Glutamate + Phenylpyruvate. L-Phenylalanine + 2-Oxoglutarate <=> Phenylpyruvate + L-Glutamate (R00694, EC 2.6.1.1). Catalysed by aspartate aminotransferase, chloroplastic: 123402558; aspartate aminotransferase, cytoplasmic: 123444459; aspartate aminotransferase, mitochondrial: 123401852, 123412692.
Links 2-Oxoglutarate + L-Tyrosine and L-Glutamate + 3-(4-Hydroxyphenyl)pyruvate. L-Tyrosine + 2-Oxoglutarate <=> 3-(4-Hydroxyphenyl)pyruvate + L-Glutamate (R00734, EC 2.6.1.1). Catalysed by aspartate aminotransferase, chloroplastic: 123402558; aspartate aminotransferase, cytoplasmic: 123444459; aspartate aminotransferase, mitochondrial: 123401852, 123412692.
2-Oxoglutarate => Succinyl-CoA. 2-Oxoglutarate + CoA + NAD+ <=> Succinyl-CoA + CO2 + NADH + H+ (R08549, EC 1.2.1.105). Catalysed by 2-oxoglutarate dehydrogenase E1 component: 123424572, 123426549; dihydrolipoyl dehydrogenase: 123409249, 123426077, 123426241; 2-oxoglutarate dehydrogenase E2 component (dihydrolipoamide succinyltransferase): 123424427, 123447739.
2-Oxoadipate => Glutaryl-CoA. 2-Oxoadipate + CoA + NAD+ <=> Glutaryl-CoA + CO2 + NADH + H+ (R01933, EC 1.2.1.-). Catalysed by dihydrolipoyl dehydrogenase: 123409249, 123426077, 123426241; 2-oxoglutarate dehydrogenase E2 component (dihydrolipoamide succinyltransferase): 123424427, 123447739.
Pyruvate => Acetyl-CoA. Pyruvate + CoA + NAD+ <=> Acetyl-CoA + CO2 + NADH + H+ (R00209, EC 1.2.1.104). Catalysed by pyruvate dehydrogenase E1 component subunit alpha: 123401669, 123410608, 123431483; pyruvate dehydrogenase E1 component subunit beta: 123395946, 123399816, 123409985, 123452111; dihydrolipoyl dehydrogenase: 123409249, 123426077, 123426241; pyruvate dehydrogenase E2 component (dihydrolipoyllysine-residue acetyltransferase): 123395294, 123397799, 123404819, 123407015, 123407908, 123453025.
3-Methyl-2-oxobutanoic acid => 2-Methylpropanoyl-CoA. 3-Methyl-2-oxobutanoic acid + CoA + NAD+ <=> 2-Methylpropanoyl-CoA + CO2 + NADH + H+ (R01210, EC 1.2.1.25). Catalysed by 2-oxoisovalerate dehydrogenase E1 component subunit alpha: 123395411; 2-oxoisovalerate dehydrogenase E1 component subunit beta: 123397335, 123404000, 123405027; dihydrolipoyl dehydrogenase: 123409249, 123426077, 123426241; 2-oxoisovalerate dehydrogenase E2 component (dihydrolipoyl transacylase): 123424557.
2-Oxobutanoate <=> (S)-2-Aminobutanoate. (S)-2-Aminobutanoate + 2-Oxoglutarate <=> 2-Oxobutanoate + L-Glutamate (R10991, EC 2.6.1.42). Catalysed by branched-chain amino acid aminotransferase: 123449947.
2-Oxobutanoate <=> (S)-2-Aminobutanoate. L-Alanine + 2-Oxobutanoate <=> Pyruvate + (S)-2-Aminobutanoate (R10992, EC 2.6.1.44). Catalysed by alanine-glyoxylate transaminase / (R)-3-amino-2-methylpropionate-pyruvate transaminase: 123444782, 123449571.
(S)-3-Methyl-2-oxopentanoic acid => (S)-2-Methylbutanoyl-CoA. (S)-3-Methyl-2-oxopentanoic acid + CoA + NAD+ <=> (S)-2-Methylbutanoyl-CoA + CO2 + NADH + H+ (R03171, EC 1.2.1.25). Catalysed by 2-oxoisovalerate dehydrogenase E1 component subunit alpha: 123395411; 2-oxoisovalerate dehydrogenase E1 component subunit beta: 123397335, 123404000, 123405027; dihydrolipoyl dehydrogenase: 123409249, 123426077, 123426241; 2-oxoisovalerate dehydrogenase E2 component (dihydrolipoyl transacylase): 123424557.
Oxaloacetate <=> L-Aspartate. L-Aspartate + 2-Oxoglutarate <=> Oxaloacetate + L-Glutamate (R00355, EC 2.6.1.1). Catalysed by aspartate aminotransferase, chloroplastic: 123402558; aspartate aminotransferase, cytoplasmic: 123444459; aspartate aminotransferase, mitochondrial: 123401852, 123412692.
alpha-Isopropylmalate => (2R,3S)-3-Isopropylmalate. (2R,3S)-3-Isopropylmalate <=> alpha-Isopropylmalate (R10170, EC 4.2.1.33). Catalysed by 3-isopropylmalate/(R)-2-methylmalate dehydratase large subunit: 123401438; 3-isopropylmalate/(R)-2-methylmalate dehydratase small subunit: 123402876.
4-Methyl-2-oxopentanoate <=> L-Leucine. L-Leucine + 2-Oxoglutarate <=> 4-Methyl-2-oxopentanoate + L-Glutamate (R01090, EC 2.6.1.42). Catalysed by branched-chain amino acid aminotransferase: 123449947.
4-Methyl-2-oxopentanoate => 3-Methylbutanoyl-CoA. 4-Methyl-2-oxopentanoate + CoA + NAD+ <=> 3-Methylbutanoyl-CoA + CO2 + NADH + H+ (R01651, EC 1.2.1.25). Catalysed by 2-oxoisovalerate dehydrogenase E1 component subunit alpha: 123395411; 2-oxoisovalerate dehydrogenase E1 component subunit beta: 123397335, 123404000, 123405027; dihydrolipoyl dehydrogenase: 123409249, 123426077, 123426241; 2-oxoisovalerate dehydrogenase E2 component (dihydrolipoyl transacylase): 123424557.
L-Alanine <=> Pyruvate. L-Alanine + Glyoxylate <=> Pyruvate + Glycine (R00369, EC 2.6.1.44). Catalysed by alanine-glyoxylate transaminase / (R)-3-amino-2-methylpropionate-pyruvate transaminase: 123444782, 123449571; alanine-glyoxylate transaminase / serine-glyoxylate transaminase / serine-pyruvate transaminase: 123410884; glutamate--glyoxylate aminotransferase: 123426353.
2-(2'-Methylthio)ethylmalic acid <=> 3-(2'-Methylthio)ethylmalic acid (R08620, EC 4.2.1.170). Catalysed by 3-isopropylmalate/(R)-2-methylmalate dehydratase large subunit: 123401438.
Links 2-Oxo-5-methylthiopentanoic acid and Homomethionine. 2-Oxo-5-methylthiopentanoic acid + L-Amino acid <=> Homomethionine + 2-Oxo acid (R08622, EC 2.6.1.-). Catalysed by branched-chain amino acid aminotransferase: 123449947.
2-(3'-Methylthio)propylmalic acid <=> 3-(3'-Methylthio)propylmalic acid (R08624, EC 4.2.1.170). Catalysed by 3-isopropylmalate/(R)-2-methylmalate dehydratase large subunit: 123401438.
Links 2-Oxo-6-methylthiohexanoic acid and Dihomomethionine. 2-Oxo-6-methylthiohexanoic acid + L-Amino acid <=> Dihomomethionine + 2-Oxo acid (R08626, EC 2.6.1.-). Catalysed by branched-chain amino acid aminotransferase: 123449947.
2-(4'-Methylthio)butylmalic acid <=> 3-(4'-Methylthio)butylmalic acid (R08628, EC 4.2.1.170). Catalysed by 3-isopropylmalate/(R)-2-methylmalate dehydratase large subunit: 123401438.
2-(5'-Methylthio)pentylmalic acid <=> 3-(5'-Methylthio)pentylmalic acid (R08634, EC 4.2.1.170). Catalysed by 3-isopropylmalate/(R)-2-methylmalate dehydratase large subunit: 123401438.
2-(6'-Methylthio)hexylmalic acid <=> 3-(6'-Methylthio)hexylmalic acid (R08641, EC 4.2.1.170). Catalysed by 3-isopropylmalate/(R)-2-methylmalate dehydratase large subunit: 123401438.
2-(7'-Methylthio)heptylmalic acid <=> 3-(7'-Methylthio)heptylmalic acid (R08645, EC 4.2.1.170). Catalysed by 3-isopropylmalate/(R)-2-methylmalate dehydratase large subunit: 123401438.

Name of this pathway: 2-Oxocarboxylic acid metabolism - Hordeum vulgare subsp. vulgare (domesticated barley)
KEGG pathway hvg01210
Class: Pathway map

## Modules complete in this genome
Valine/isoleucine biosynthesis, pyruvate => valine / 2-oxobutanoate => isoleucine (M00019)
Ornithine biosynthesis, glutamate => ornithine (M00028)
Citrate cycle, first carbon oxidation, oxaloacetate => 2-oxoglutarate (M00010)
Citrate cycle, second carbon oxidation, 2-oxoglutarate => oxaloacetate (M00011)
Leucine biosynthesis, 2-oxoisovalerate => 2-oxoisocaproate (M00432)
Pyruvate oxidation, pyruvate => acetyl-CoA (M00307)
